Brevundimonas-naejangsanensis (paromita98/RECONSTRUCTION-OF-GENOME-SCALE-METABOLIC-MODEL): phosphatidate biosynthesis (yeast)
Organism: Brevundimonas naejangsanensis
18 reactions and 1 gene.

1. sn-Glycerol-3-phosphate:NAD+ 2-oxidoreductase, EC 1.1.1.94
   H+ + NADH + Glycerone-phosphate -> NAD + Glycerol-3-phosphate  (cytosol)
   Genes: NZ_CP032707_1_1155948_1156937

2. Acyl-CoA:2-acyl-sn-glycerol-3-phosphate O-acyltransferase, EC 2.3.1.51
   Acyl-CoA + 2-Acyl-sn-glycerol 3-phosphate -> H+ + CoA + 1,2-diacyl-sn-glycerol 3-phosphate  (cytosol)

3. 1-tetradecanoyl-sn-glycerol 3-phosphate O-acyltransferase (n-C12:0), EC 2.3.1.51
   H+ + Dodecanoyl-ACP + 1-dodecanoyl-sn-glycerol 3-phosphate -> ACP + 1,2-didodecanoyl-sn-glycerol 3-phosphate  (cytosol)

4. 1-tetradecanoyl-sn-glycerol 3-phosphate O-acyltransferase (n-C14:0), EC 2.3.1.51
   H+ + Myristoyl-ACP + 1-tetradecanoyl-sn-glycerol 3-phosphate <-> ACP + 1,2-ditetradecanoyl-sn-glycerol 3-phosphate  (cytosol)

5. 1-tetradec-7-enoyl-sn-glycerol 3-phosphate O-acyltransferase (n-C14:1), EC 2.3.1.51
   Tetradecenoyl-ACP + 1-tetradec-7-enoyl-sn-glycerol 3-phosphate -> ACP + 1,2-ditetradec-7-enoyl-sn-glycerol 3-phosphate  (cytosol)

6. 1-hexadecanoyl-sn-glycerol 3-phosphate O-acyltransferase (n-C16:0), EC 2.3.1.51
   Palmitoyl-ACP + 1-hexadecanoyl-sn-glycerol 3-phosphate -> ACP + 1,2-dihexadecanoyl-sn-glycerol 3-phosphate  (cytosol)

7. 1-hexadec-7-enoyl-sn-glycerol 3-phosphate O-acyltransferase (n-C16:1), EC 2.3.1.51
   Hexadecenoyl-ACP + 1-hexadec-9-enoyl-sn-glycerol 3-phosphate -> ACP + 1,2-dihexadec-9-enoyl-sn-glycerol 3-phosphate  (cytosol)

8. 1-octadecanoyl-sn-glycerol 3-phosphate O-acyltransferase (n-C18:0), EC 2.3.1.51
   H+ + Octadecanoyl-ACP + 1-octadecanoyl-sn-glycerol 3-phosphate -> ACP + 1,2-dioctadecanoyl-sn-glycerol 3-phosphate  (cytosol)

9. 1-octadec-7-enoyl-sn-glycerol 3-phosphate O-acyltransferase (n-C18:1), EC 2.3.1.51
   Octadecenoyl-ACP + 1-octadec-11-enoyl-sn-glycerol 3-phosphate -> ACP + 1,2-dioctadec-11-enoyl-sn-glycerol 3-phosphate  (cytosol)

10. palmitoyl-1-acylglycerol-3-phosphate O-acyltransferase, EC 2.3.1.51
   Palmitoyl-CoA + 1-hexadecanoyl-sn-glycerol 3-phosphate -> CoA + 1,2-dihexadecanoyl-sn-glycerol 3-phosphate  (cytosol)

11. myristoyl-1-acylglycerol-3-phosphate O-acyltransferase, EC 2.3.1.51
   H+ + Myristoyl-CoA + 1-tetradecanoyl-sn-glycerol 3-phosphate -> CoA + 1,2-ditetradecanoyl-sn-glycerol 3-phosphate  (cytosol)

12. stearoyl-1-acylglycerol-3-phosphate O-acyltransferase, EC 2.3.1.51
   H+ + strcoa + 1-octadecanoyl-sn-glycerol 3-phosphate -> CoA + 1,2-dioctadecanoyl-sn-glycerol 3-phosphate  (cytosol)

13. isoheptadecanoyl-1-acylglycerol-3-phosphate O-acyltransferase, EC 2.3.1.51
   fa11coa + 1-isoheptadecanoyl-sn-glycerol 3-phosphate -> H+ + CoA + 1,2-diisoheptadecanoyl-sn-glycerol 3-phosphate  (cytosol)

14. anteisoheptadecanoyl-1-acylglycerol-3-phosphate O-acyltransferase, EC 2.3.1.51
   fa12coa + 1-anteisoheptadecanoyl-sn-glycerol 3-phosphate -> H+ + CoA + 1,2-dianteisoheptadecanoyl-sn-glycerol 3-phosphate  (cytosol)

15. isotetradecanoyl-1-acylglycerol-3-phosphate O-acyltransferase, EC 2.3.1.51
   fa1coa + 1-isotetradecanoyl-sn-glycerol 3-phosphate -> H+ + CoA + 1,2-diisotetradecanoyl-sn-glycerol 3-phosphate  (cytosol)

16. isopentadecanoyl-1-acylglycerol-3-phosphate O-acyltransferase, EC 2.3.1.51
   fa3coa + 1-isopentadecanoyl-sn-glycerol 3-phosphate -> H+ + CoA + 1,2-diisopentadecanoyl-sn-glycerol 3-phosphate  (cytosol)

17. anteisopentadecanoyl-1-acylglycerol-3-phosphate O-acyltransferase, EC 2.3.1.51
   fa4coa + 1-anteisopentadecanoyl-sn-glycerol 3-phosphate -> H+ + CoA + 1,2-dianteisopentadecanoyl-sn-glycerol 3-phosphate  (cytosol)

18. isohexadecanoyl-1-acylglycerol-3-phosphate O-acyltransferase, EC 2.3.1.51
   fa6coa + 1-isohexadecanoyl-sn-glycerol 3-phosphate -> H+ + CoA + 1,2-diisohexadecanoyl-sn-glycerol 3-phosphate  (cytosol)